Biosynthesis of secondary metabolites - Brevibacillus sp. 7WMA2 (part 1 of 2)
KEGG pathway brw01110
Organism: Brevibacillus sp. 7WMA2 (Prokaryotes > Bacteria > Bacilli > Brevibacillus)
Projected from a reference pathway through KEGG orthologs, so not all of it need apply to this organism.
Class: Pathway map

## Valine/isoleucine biosynthesis, pyruvate => valine / 2-oxobutanoate => isoleucine (module M00019, complete in this genome)
1. Pyruvate <=> (S)-2-Acetolactate. (S)-2-Acetolactate + CO2 <=> 2 Pyruvate (R00226, EC 2.2.1.6). Catalysed by acetolactate synthase I/II/III large subunit: GOP56_18915, ilvB (GOP56_21435); acetolactate synthase I/III small subunit: ilvN (GOP56_21440).
2. (S)-2-Acetolactate <=> 3-Hydroxy-3-methyl-2-oxobutanoic acid (R05071, EC 1.1.1.86). Catalysed by ketol-acid reductoisomerase: ilvC (GOP56_21445).
3. 3-Hydroxy-3-methyl-2-oxobutanoic acid <=> (R)-2,3-Dihydroxy-3-methylbutanoate. (R)-2,3-Dihydroxy-3-methylbutanoate + NADP+ <=> 3-Hydroxy-3-methyl-2-oxobutanoic acid + NADPH + H+ (R04440, EC 1.1.1.86). Catalysed by ketol-acid reductoisomerase: ilvC.
Alternative to steps 2-3: (S)-2-Acetolactate => (R)-2,3-Dihydroxy-3-methylbutanoate. (R)-2,3-Dihydroxy-3-methylbutanoate + NADP+ <=> (S)-2-Acetolactate + NADPH + H+ (R04439, EC 1.1.1.86). Catalysed by ketol-acid reductoisomerase: ilvC.
4. (R)-2,3-Dihydroxy-3-methylbutanoate <=> 3-Methyl-2-oxobutanoic acid. (R)-2,3-Dihydroxy-3-methylbutanoate <=> 3-Methyl-2-oxobutanoic acid + H2O (R04441, EC 4.2.1.9). Catalysed by dihydroxy-acid dehydratase: ilvD (GOP56_12405).
5. 3-Methyl-2-oxobutanoic acid <=> L-Valine. L-Valine + 2-Oxoglutarate <=> 3-Methyl-2-oxobutanoic acid + L-Glutamate (R01214, EC 2.6.1.42). Catalysed by branched-chain amino acid aminotransferase: ilvE (GOP56_22200).
6. New starting compound: 2-Oxobutanoate <=> (S)-2-Aceto-2-hydroxybutanoate. Pyruvate + 2-Oxobutanoate <=> (S)-2-Aceto-2-hydroxybutanoate + CO2 (R08648, EC 2.2.1.6). Catalysed by acetolactate synthase I/II/III large subunit: GOP56_18915, ilvB; acetolactate synthase I/III small subunit: ilvN.
7. (S)-2-Aceto-2-hydroxybutanoate <=> (R)-3-Hydroxy-3-methyl-2-oxopentanoate (R05069, EC 1.1.1.86). Catalysed by ketol-acid reductoisomerase: ilvC.
8. (R)-3-Hydroxy-3-methyl-2-oxopentanoate <=> (R)-2,3-Dihydroxy-3-methylpentanoate. (R)-2,3-Dihydroxy-3-methylpentanoate + NADP+ <=> (R)-3-Hydroxy-3-methyl-2-oxopentanoate + NADPH + H+ (R05068, EC 1.1.1.86). Catalysed by ketol-acid reductoisomerase: ilvC.
9. (R)-2,3-Dihydroxy-3-methylpentanoate <=> (S)-3-Methyl-2-oxopentanoic acid. (R)-2,3-Dihydroxy-3-methylpentanoate <=> (S)-3-Methyl-2-oxopentanoic acid + H2O (R05070, EC 4.2.1.9). Catalysed by dihydroxy-acid dehydratase: ilvD.
10. (S)-3-Methyl-2-oxopentanoic acid <=> L-Isoleucine. L-Isoleucine + 2-Oxoglutarate <=> (S)-3-Methyl-2-oxopentanoic acid + L-Glutamate (R02199, EC 2.6.1.42). Catalysed by branched-chain amino acid aminotransferase: ilvE.

## C5 isoprenoid biosynthesis, non-mevalonate pathway (module M00096, complete in this genome)
1. D-Glyceraldehyde 3-phosphate + Pyruvate <=> 1-Deoxy-D-xylulose 5-phosphate. Pyruvate + D-Glyceraldehyde 3-phosphate <=> 1-Deoxy-D-xylulose 5-phosphate + CO2 (R05636, EC 2.2.1.7). Catalysed by 1-deoxy-D-xylulose-5-phosphate synthase: GOP56_01345.
2. 1-Deoxy-D-xylulose 5-phosphate <=> 2-C-Methyl-D-erythritol 4-phosphate. 2-C-Methyl-D-erythritol 4-phosphate + NADP+ <=> 1-Deoxy-D-xylulose 5-phosphate + NADPH + H+ (R05688, EC 1.1.1.267). Catalysed by 1-deoxy-D-xylulose-5-phosphate reductoisomerase: GOP56_08450.
3. 2-C-Methyl-D-erythritol 4-phosphate <=> 4-(Cytidine 5'-diphospho)-2-C-methyl-D-erythritol. 2-C-Methyl-D-erythritol 4-phosphate + CTP <=> 4-(Cytidine 5'-diphospho)-2-C-methyl-D-erythritol + Diphosphate (R05633, EC 2.7.7.60). Catalysed by 2-C-methyl-D-erythritol 4-phosphate cytidylyltransferase: ispD (GOP56_16680).
4. 4-(Cytidine 5'-diphospho)-2-C-methyl-D-erythritol <=> 2-Phospho-4-(cytidine 5'-diphospho)-2-C-methyl-D-erythritol. 4-(Cytidine 5'-diphospho)-2-C-methyl-D-erythritol + ATP <=> 2-Phospho-4-(cytidine 5'-diphospho)-2-C-methyl-D-erythritol + ADP (R05634, EC 2.7.1.148). Catalysed by 4-diphosphocytidyl-2-C-methyl-D-erythritol kinase: GOP56_16260.
5. 2-Phospho-4-(cytidine 5'-diphospho)-2-C-methyl-D-erythritol <=> 2-C-Methyl-D-erythritol 2,4-cyclodiphosphate. 2-Phospho-4-(cytidine 5'-diphospho)-2-C-methyl-D-erythritol <=> 2-C-Methyl-D-erythritol 2,4-cyclodiphosphate + CMP (R05637, EC 4.6.1.12). Catalysed by 2-C-methyl-D-erythritol 2,4-cyclodiphosphate synthase: GOP56_16685.
6. 2-C-Methyl-D-erythritol 2,4-cyclodiphosphate <=> 1-Hydroxy-2-methyl-2-butenyl 4-diphosphate. 2-C-Methyl-D-erythritol 2,4-cyclodiphosphate + 2 Reduced ferredoxin <=> 1-Hydroxy-2-methyl-2-butenyl 4-diphosphate + H2O + 2 Oxidized ferredoxin (R08689, EC 1.17.7.1). Catalysed by (E)-4-hydroxy-3-methylbut-2-enyl-diphosphate synthase: ispG (GOP56_08440). Alternatively: 1-Hydroxy-2-methyl-2-butenyl 4-diphosphate + H2O + Oxidized flavodoxin <=> 2-C-Methyl-D-erythritol 2,4-cyclodiphosphate + Reduced flavodoxin (R10859, EC 1.17.7.3). Catalysed by (E)-4-hydroxy-3-methylbut-2-enyl-diphosphate synthase: ispG.
7. 1-Hydroxy-2-methyl-2-butenyl 4-diphosphate <=> Isopentenyl diphosphate. 1-Hydroxy-2-methyl-2-butenyl 4-diphosphate + 2 Reduced ferredoxin + 2 H+ <=> Isopentenyl diphosphate + 2 Oxidized ferredoxin + H2O (R05884, EC 1.17.7.4). Catalysed by 4-hydroxy-3-methylbut-2-en-1-yl diphosphate reductase: GOP56_13605.
8. Isopentenyl diphosphate <=> Dimethylallyl diphosphate (R01123, EC 5.3.3.2). Catalysed by isopentenyl-diphosphate Delta-isomerase: GOP56_05020.

## Shikimate pathway, phosphoenolpyruvate + erythrose-4P => chorismate (module M00022, complete in this genome)
1. Phosphoenolpyruvate + D-Erythrose 4-phosphate <=> 2-Dehydro-3-deoxy-D-arabino-heptonate 7-phosphate. Phosphoenolpyruvate + D-Erythrose 4-phosphate + H2O <=> 2-Dehydro-3-deoxy-D-arabino-heptonate 7-phosphate + Orthophosphate (R01826, EC 2.5.1.54). Catalysed by 3-deoxy-7-phosphoheptulonate synthase / chorismate mutase: aroF (GOP56_12215).
2. 2-Dehydro-3-deoxy-D-arabino-heptonate 7-phosphate <=> 3-Dehydroquinate. 2-Dehydro-3-deoxy-D-arabino-heptonate 7-phosphate <=> 3-Dehydroquinate + Orthophosphate (R03083, EC 4.2.3.4). Catalysed by 3-dehydroquinate synthase: aroB (GOP56_02465).
3. 3-Dehydroquinate <=> 3-Dehydroshikimate. 3-Dehydroquinate <=> 3-Dehydroshikimate + H2O (R03084, EC 4.2.1.10). Catalysed by 3-dehydroquinate dehydratase II: aroQ (GOP56_01195).
4. 3-Dehydroshikimate <=> Shikimate. Shikimate + NADP+ <=> 3-Dehydroshikimate + NADPH + H+ (R02413, EC 1.1.1.25). Catalysed by shikimate dehydrogenase: GOP56_22595.
5. Shikimate <=> Shikimate 3-phosphate. ATP + Shikimate <=> ADP + Shikimate 3-phosphate (R02412, EC 2.7.1.71). Catalysed by shikimate kinase: GOP56_00870.
6. Shikimate 3-phosphate <=> 5-O-(1-Carboxyvinyl)-3-phosphoshikimate. Phosphoenolpyruvate + Shikimate 3-phosphate <=> Orthophosphate + 5-O-(1-Carboxyvinyl)-3-phosphoshikimate (R03460, EC 2.5.1.19). Catalysed by 3-phosphoshikimate 1-carboxyvinyltransferase: aroA (GOP56_02515).
7. 5-O-(1-Carboxyvinyl)-3-phosphoshikimate <=> Chorismate. 5-O-(1-Carboxyvinyl)-3-phosphoshikimate <=> Chorismate + Orthophosphate (R01714, EC 4.2.3.5). Catalysed by chorismate synthase: aroC (GOP56_02460).

## Glyoxylate cycle (module M00012, complete in this genome)
1. Acetyl-CoA + Oxaloacetate <=> Citrate. Citrate + CoA <=> Acetyl-CoA + H2O + Oxaloacetate (R00351, EC 2.3.3.1, 2.3.3.5). Catalysed by citrate synthase: mmgD (GOP56_17330), GOP56_17895; 2-methylcitrate synthase: citZ (GOP56_20555).
2. Citrate <=> cis-Aconitate. Citrate <=> cis-Aconitate + H2O (R01325, EC 4.2.1.3). Catalysed by aconitate hydratase A / 2-methylisocitrate dehydratase: acnA (GOP56_12345).
3. cis-Aconitate <=> Isocitrate. Isocitrate <=> cis-Aconitate + H2O (R01900, EC 4.2.1.3). Catalysed by aconitate hydratase A / 2-methylisocitrate dehydratase: acnA.
4. Isocitrate <=> Glyoxylate. Isocitrate <=> Succinate + Glyoxylate (R00479, EC 4.1.3.1). Catalysed by isocitrate/methylisocitrate lyase: aceA (GOP56_16075).
5. Acetyl-CoA + Glyoxylate <=> (S)-Malate. (S)-Malate + CoA <=> Acetyl-CoA + H2O + Glyoxylate (R00472, EC 2.3.3.9). Catalysed by malate synthase: aceB (GOP56_16070).
6. (S)-Malate <=> Oxaloacetate. (S)-Malate + NAD+ <=> Oxaloacetate + NADH + H+ (R00342, EC 1.1.1.37). Catalysed by malate dehydrogenase: mdh (GOP56_20565).

## Threonine biosynthesis, aspartate => homoserine => threonine (module M00018, complete in this genome)
1. L-Aspartate <=> 4-Phospho-L-aspartate. ATP + L-Aspartate <=> ADP + 4-Phospho-L-aspartate (R00480, EC 2.7.2.4). Catalysed by aspartate kinase: dapG (GOP56_08325), GOP56_15085, GOP56_21705.
2. 4-Phospho-L-aspartate <=> L-Aspartate 4-semialdehyde. L-Aspartate 4-semialdehyde + Orthophosphate + NADP+ <=> 4-Phospho-L-aspartate + NADPH + H+ (R02291, EC 1.2.1.11). Catalysed by aspartate-semialdehyde dehydrogenase: GOP56_08330.
3. L-Aspartate 4-semialdehyde <=> L-Homoserine. L-Homoserine + NAD+ <=> L-Aspartate 4-semialdehyde + NADH + H+ (R01773, EC 1.1.1.3). Catalysed by homoserine dehydrogenase: GOP56_22180. Alternatively: L-Homoserine + NADP+ <=> L-Aspartate 4-semialdehyde + NADPH + H+ (R01775, EC 1.1.1.3). Catalysed by homoserine dehydrogenase: GOP56_22180.
4. L-Homoserine <=> O-Phospho-L-homoserine. ATP + L-Homoserine <=> ADP + O-Phospho-L-homoserine (R01771, EC 2.7.1.39). Catalysed by homoserine kinase: GOP56_22190.
5. O-Phospho-L-homoserine <=> L-Threonine. O-Phospho-L-homoserine + H2O <=> L-Threonine + Orthophosphate (R01466, EC 4.2.3.1). Catalysed by threonine synthase: GOP56_22185.

## Petrobactin biosynthesis, spermidine => petrobactin (module M01060, complete in this genome)
1. 3-Dehydroshikimate <=> 3,4-Dihydroxybenzoate. 3-Dehydroshikimate <=> 3,4-Dihydroxybenzoate + H2O (R01627, EC 4.2.1.118). Catalysed by 3-dehydroshikimate dehydratase: GOP56_20360.
2. 3,4-Dihydroxybenzoate => (3,4-Dihydroxybenzoyl)adenylate. ATP + 3,4-Dihydroxybenzoate <=> Diphosphate + (3,4-Dihydroxybenzoyl)adenylate (R12576, EC 6.2.1.62). Catalysed by 3,4-dihydroxybenzoate---[aryl-carrier protein] ligase: GOP56_20345.
3. (3,4-Dihydroxybenzoyl)adenylate => 3,4-Dihydroxybenzoyl-[aryl-carrier protein]. (3,4-Dihydroxybenzoyl)adenylate + Aryl-carrier protein <=> AMP + 3,4-Dihydroxybenzoyl-[aryl-carrier protein] (R12577, EC 6.2.1.62). Catalysed by 3,4-dihydroxybenzoate---[aryl-carrier protein] ligase: GOP56_20345.
4. New starting compound: Spermidine + Citrate => N-Citryl-spermidine. Spermidine + Citrate + ATP <=> N-Citryl-spermidine + AMP + Diphosphate (R12596, EC 6.3.2.-). Catalysed by spermidine-citrate ligase: GOP56_20335.
5. N-Citryl-spermidine => N8,N'8-Citryl-bis(spermidine). N-Citryl-spermidine + Spermidine + ATP <=> N8,N'8-Citryl-bis(spermidine) + AMP + Diphosphate (R12598, EC 6.3.2.-). Catalysed by 3,4-dihydroxybenzoyl-citryl-spermidine/N-citryl-spermidine--spermidine ligase: GOP56_20340.
6. N8,N'8-Citryl-bis(spermidine) => N1-(3,4-Dihydroxybenzoyl)-N8,N'8-citryl-bis(spermidine). N8,N'8-Citryl-bis(spermidine) + 3,4-Dihydroxybenzoyl-[aryl-carrier protein] <=> N1-(3,4-Dihydroxybenzoyl)-N8,N'8-citryl-bis(spermidine) + Aryl-carrier protein (R12600). Catalysed by petrobactin synthase: GOP56_20355.
7. From the product of step 4: N-Citryl-spermidine + 3,4-Dihydroxybenzoyl-[aryl-carrier protein] => N1-(3,4-Dihydroxybenzoyl)-N8-citryl spermidine. N-Citryl-spermidine + 3,4-Dihydroxybenzoyl-[aryl-carrier protein] <=> N1-(3,4-Dihydroxybenzoyl)-N8-citryl spermidine + Aryl-carrier protein (R12597). Catalysed by petrobactin synthase: GOP56_20355.
8. N1-(3,4-Dihydroxybenzoyl)-N8-citryl spermidine => N1-(3,4-Dihydroxybenzoyl)-N8,N'8-citryl-bis(spermidine). N1-(3,4-Dihydroxybenzoyl)-N8-citryl spermidine + Spermidine + ATP <=> N1-(3,4-Dihydroxybenzoyl)-N8,N'8-citryl-bis(spermidine) + AMP + Diphosphate (R12599, EC 6.3.2.-). Catalysed by 3,4-dihydroxybenzoyl-citryl-spermidine/N-citryl-spermidine--spermidine ligase: GOP56_20340.
9. N1-(3,4-Dihydroxybenzoyl)-N8,N'8-citryl-bis(spermidine) => Petrobactin. N1-(3,4-Dihydroxybenzoyl)-N8,N'8-citryl-bis(spermidine) + 3,4-Dihydroxybenzoyl-[aryl-carrier protein] <=> Petrobactin + Aryl-carrier protein (R12601). Catalysed by petrobactin synthase: GOP56_20355.

## Pantothenate biosynthesis, valine/L-aspartate => pantothenate (module M00119, complete in this genome)
1. L-Valine <=> 3-Methyl-2-oxobutanoic acid. Reaction R01214 (ilvE), as in step 5 of module M00019.
2. 3-Methyl-2-oxobutanoic acid <=> 2-Dehydropantoate. 5,10-Methylenetetrahydrofolate + 3-Methyl-2-oxobutanoic acid + H2O <=> Tetrahydrofolate + 2-Dehydropantoate (R01226, EC 2.1.2.11). Catalysed by 3-methyl-2-oxobutanoate hydroxymethyltransferase: panB (GOP56_02625).
3. 2-Dehydropantoate <=> (R)-Pantoate. (R)-Pantoate + NADP+ <=> 2-Dehydropantoate + NADPH + H+ (R02472, EC 1.1.1.169). Catalysed by 2-dehydropantoate 2-reductase: GOP56_09610, GOP56_13610.
4. New starting compound: L-Aspartate <=> beta-Alanine. L-Aspartate <=> beta-Alanine + CO2 (R00489, EC 4.1.1.11). Catalysed by aspartate 1-decarboxylase: GOP56_02635.
5. (R)-Pantoate + beta-Alanine <=> Pantothenate. ATP + (R)-Pantoate + beta-Alanine <=> AMP + Diphosphate + Pantothenate (R02473, EC 6.3.2.1). Catalysed by pantoate--beta-alanine ligase: GOP56_02630.

## Leucine biosynthesis, 2-oxoisovalerate => 2-oxoisocaproate (module M00432, complete in this genome)
1. 3-Methyl-2-oxobutanoic acid + Acetyl-CoA <=> alpha-Isopropylmalate. alpha-Isopropylmalate + CoA <=> Acetyl-CoA + 3-Methyl-2-oxobutanoic acid + H2O (R01213, EC 2.3.3.13). Catalysed by 2-isopropylmalate synthase: GOP56_12605, GOP56_21450.
2. alpha-Isopropylmalate <=> (2R,3S)-3-Isopropylmalate. alpha-Isopropylmalate <=> 2-Isopropylmaleate + H2O (R03968, EC 4.2.1.33). Catalysed by 3-isopropylmalate/(R)-2-methylmalate dehydratase large subunit: leuC (GOP56_02845); 3-isopropylmalate/(R)-2-methylmalate dehydratase small subunit: leuD (GOP56_02840). Then: (2R,3S)-3-Isopropylmalate <=> 2-Isopropylmaleate + H2O (R04001, EC 4.2.1.33). Catalysed by 3-isopropylmalate/(R)-2-methylmalate dehydratase large subunit: leuC; 3-isopropylmalate/(R)-2-methylmalate dehydratase small subunit: leuD.
3. (2R,3S)-3-Isopropylmalate => 4-Methyl-2-oxopentanoate. (2R,3S)-3-Isopropylmalate + NAD+ <=> (2S)-2-Isopropyl-3-oxosuccinate + NADH + H+ (R04426, EC 1.1.1.85). Catalysed by 3-isopropylmalate dehydrogenase: leuB (GOP56_21455). Then: 4-Methyl-2-oxopentanoate + CO2 <=> (2S)-2-Isopropyl-3-oxosuccinate (R01652). Non-enzymatic.

## Heme biosynthesis, archaea, siroheme => heme (module M00847, complete in this genome)
1. Siroheme <=> 12,18-Didecarboxysiroheme. Siroheme <=> 12,18-Didecarboxysiroheme + 2 CO2 (R12000, EC 4.1.1.111). Catalysed by siroheme decarboxylase: GOP56_22005.
2. 12,18-Didecarboxysiroheme <=> Fe-coproporphyrin III (R12001). Catalysed by Fe-coproporphyrin III synthase: GOP56_06115.
3. Fe-coproporphyrin III <=> Heme. Fe-coproporphyrin III + 2 S-Adenosyl-L-methionine <=> Heme + 2 CO2 + 2 5'-Deoxyadenosine + 2 L-Methionine (R12002, EC 1.3.98.6). Catalysed by AdoMet-dependent heme synthase: GOP56_06105. Alternatively: Fe-coproporphyrin III + 2 Hydrogen peroxide <=> Heme + 2 CO2 + 4 H2O (R11522, EC 1.3.98.5). Catalysed by hydrogen peroxide-dependent heme synthase: GOP56_12860.

## dTDP-L-Rha biosynthesis, Glc-1P => dTDP-L-Rha (module M00793, complete in this genome)
1. D-Glucose 1-phosphate <=> dTDP-glucose. dTTP + D-Glucose 1-phosphate <=> Diphosphate + dTDP-glucose (R02328, EC 2.7.7.24). Catalysed by glucose-1-phosphate thymidylyltransferase: GOP56_02745, GOP56_09975.
2. dTDP-glucose <=> dTDP-4-oxo-6-deoxy-D-glucose. dTDP-glucose <=> dTDP-4-oxo-6-deoxy-D-glucose + H2O (R06513, EC 4.2.1.46). Catalysed by dTDP-glucose 4,6-dehydratase: rfbB (GOP56_09965).
3. dTDP-4-oxo-6-deoxy-D-glucose <=> dTDP-4-dehydro-beta-L-rhamnose (R06514, EC 5.1.3.13). Catalysed by dTDP-4-dehydrorhamnose 3,5-epimerase: GOP56_09970.
4. dTDP-4-dehydro-beta-L-rhamnose <=> dTDP-L-rhamnose. dTDP-L-rhamnose + NADP+ <=> dTDP-4-dehydro-beta-L-rhamnose + NADPH + H+ (R02777, EC 1.1.1.133). Catalysed by dTDP-4-dehydrorhamnose reductase: rfbD (GOP56_09960).

## C10-C20 isoprenoid biosynthesis, bacteria (module M00364, complete in this genome)
1. Dimethylallyl diphosphate + Isopentenyl diphosphate <=> Geranyl diphosphate. Dimethylallyl diphosphate + Isopentenyl diphosphate <=> Diphosphate + Geranyl diphosphate (R01658, EC 2.5.1.1). Catalysed by geranylgeranyl diphosphate synthase, type II: GOP56_01340.
2. Geranyl diphosphate + Isopentenyl diphosphate <=> trans,trans-Farnesyl diphosphate. Geranyl diphosphate + Isopentenyl diphosphate <=> Diphosphate + trans,trans-Farnesyl diphosphate (R02003, EC 2.5.1.10). Catalysed by geranylgeranyl diphosphate synthase, type II: GOP56_01340.
3. trans,trans-Farnesyl diphosphate + Isopentenyl diphosphate <=> Geranylgeranyl diphosphate. trans,trans-Farnesyl diphosphate + Isopentenyl diphosphate <=> Diphosphate + Geranylgeranyl diphosphate (R02061, EC 2.5.1.29). Catalysed by geranylgeranyl diphosphate synthase, type II: GOP56_01340.

## Cysteine biosynthesis, serine => cysteine (module M00021, complete in this genome)
1. L-Serine <=> O-Acetyl-L-serine. L-Serine + Acetyl-CoA <=> O-Acetyl-L-serine + CoA (R00586, EC 2.3.1.30). Catalysed by serine O-acetyltransferase: cysE (GOP56_16695).
2. O-Acetyl-L-serine + Hydrogen sulfide <=> L-Cysteine. O-Acetyl-L-serine + Hydrogen sulfide <=> L-Cysteine + Acetate (R00897, EC 2.5.1.47). Catalysed by cysteine synthase: cysK (GOP56_16550).

## Histidine biosynthesis, PRPP => histidine (module M00026, partly present)
1. 5-Phospho-alpha-D-ribose 1-diphosphate <=> 1-(5-Phospho-D-ribosyl)-ATP. 1-(5-Phospho-D-ribosyl)-ATP + Diphosphate <=> ATP + 5-Phospho-alpha-D-ribose 1-diphosphate (R01071, EC 2.4.2.17). Catalysed by ATP phosphoribosyltransferase: GOP56_14245; ATP phosphoribosyltransferase regulatory subunit: GOP56_14250.
2. 1-(5-Phospho-D-ribosyl)-ATP <=> Phosphoribosyl-AMP. 1-(5-Phospho-D-ribosyl)-ATP + H2O <=> Phosphoribosyl-AMP + Diphosphate (R04035, EC 3.6.1.31). Catalysed by phosphoribosyl-AMP cyclohydrolase / phosphoribosyl-ATP pyrophosphohydrolase: GOP56_14215.
3. Phosphoribosyl-AMP <=> 5-(5-Phospho-D-ribosylaminoformimino)-1-(5-phosphoribosyl)-imidazole-4-carboxamide. Phosphoribosyl-AMP + H2O <=> 5-(5-Phospho-D-ribosylaminoformimino)-1-(5-phosphoribosyl)-imidazole-4-carboxamide (R04037, EC 3.5.4.19). Catalysed by phosphoribosyl-AMP cyclohydrolase / phosphoribosyl-ATP pyrophosphohydrolase: GOP56_14215.
4. 5-(5-Phospho-D-ribosylaminoformimino)-1-(5-phosphoribosyl)-imidazole-4-carboxamide <=> N-(5'-Phospho-D-1'-ribulosylformimino)-5-amino-1-(5''-phospho-D-ribosyl)-4-imidazolecarboxamide (R04640, EC 5.3.1.16). Catalysed by phosphoribosylformimino-5-aminoimidazole carboxamide ribotide isomerase: hisA (GOP56_14225).
5. N-(5'-Phospho-D-1'-ribulosylformimino)-5-amino-1-(5''-phospho-D-ribosyl)-4-imidazolecarboxamide <=> D-erythro-1-(Imidazol-4-yl)glycerol 3-phosphate. N-(5'-Phospho-D-1'-ribulosylformimino)-5-amino-1-(5''-phospho-D-ribosyl)-4-imidazolecarboxamide + L-Glutamine <=> D-erythro-1-(Imidazol-4-yl)glycerol 3-phosphate + 1-(5'-Phosphoribosyl)-5-amino-4-imidazolecarboxamide + L-Glutamate (R04558, EC 4.3.2.10). Catalysed by imidazole glycerol-phosphate synthase subunit HisF: hisF (GOP56_14220); imidazole glycerol-phosphate synthase subunit HisH: hisH (GOP56_14230).
6. D-erythro-1-(Imidazol-4-yl)glycerol 3-phosphate <=> 3-(Imidazol-4-yl)-2-oxopropyl phosphate. D-erythro-1-(Imidazol-4-yl)glycerol 3-phosphate <=> 3-(Imidazol-4-yl)-2-oxopropyl phosphate + H2O (R03457, EC 4.2.1.19). Catalysed by imidazoleglycerol-phosphate dehydratase: hisB (GOP56_14235).
7. 3-(Imidazol-4-yl)-2-oxopropyl phosphate <=> L-Histidinol phosphate. L-Histidinol phosphate + 2-Oxoglutarate <=> 3-(Imidazol-4-yl)-2-oxopropyl phosphate + L-Glutamate (R03243, EC 2.6.1.9). Catalysed by histidinol-phosphate aminotransferase: GOP56_02505.
8. L-Histidinol phosphate <=> L-Histidinol. Reaction R03013. No gene is listed for this step.
9. L-Histidinol <=> L-Histidinal. L-Histidinol + NAD+ <=> L-Histidinal + NADH + H+ (R03012, EC 1.1.1.23). Catalysed by histidinol dehydrogenase: hisD (GOP56_14240).
10. L-Histidinal <=> L-Histidine. L-Histidinal + H2O + NAD+ <=> L-Histidine + NADH + H+ (R01163, EC 1.1.1.23). Catalysed by histidinol dehydrogenase: hisD.

## Riboflavin biosynthesis, plants and bacteria, GTP => riboflavin/FMN/FAD (module M00125, partly present)
1. GTP <=> 2,5-Diamino-6-(5-phospho-D-ribosylamino)pyrimidin-4(3H)-one. GTP + 4 H2O <=> Formate + 2,5-Diamino-6-(5-phospho-D-ribosylamino)pyrimidin-4(3H)-one + 2 Orthophosphate (R00425, EC 3.5.4.25). Catalysed by 3,4-dihydroxy 2-butanone 4-phosphate synthase / GTP cyclohydrolase II: GOP56_03895.
2. 2,5-Diamino-6-(5-phospho-D-ribosylamino)pyrimidin-4(3H)-one <=> 5-Amino-6-(5'-phosphoribosylamino)uracil. 2,5-Diamino-6-(5-phospho-D-ribosylamino)pyrimidin-4(3H)-one + H2O <=> 5-Amino-6-(5'-phosphoribosylamino)uracil + Ammonia (R03459, EC 3.5.4.26). Catalysed by diaminohydroxyphosphoribosylaminopyrimidine deaminase / 5-amino-6-(5-phosphoribosylamino)uracil reductase: ribD (GOP56_03885).
3. 5-Amino-6-(5'-phosphoribosylamino)uracil <=> 5-Amino-6-(5'-phospho-D-ribitylamino)uracil. 5-Amino-6-(5'-phospho-D-ribitylamino)uracil + NADP+ <=> 5-Amino-6-(5'-phosphoribosylamino)uracil + NADPH + H+ (R03458, EC 1.1.1.193). Catalysed by diaminohydroxyphosphoribosylaminopyrimidine deaminase / 5-amino-6-(5-phosphoribosylamino)uracil reductase: ribD.
4. 5-Amino-6-(5'-phospho-D-ribitylamino)uracil <=> 5-Amino-6-(1-D-ribitylamino)uracil. Reaction R07280. No gene is listed for this step.
5. New starting compound: D-Ribulose 5-phosphate <=> L-3,4-Dihydroxybutan-2-one 4-phosphate. D-Ribulose 5-phosphate <=> L-3,4-Dihydroxybutan-2-one 4-phosphate + Formate (R07281, EC 4.1.99.12). Catalysed by 3,4-dihydroxy 2-butanone 4-phosphate synthase / GTP cyclohydrolase II: GOP56_03895.
6. 5-Amino-6-(1-D-ribitylamino)uracil + L-3,4-Dihydroxybutan-2-one 4-phosphate <=> 6,7-Dimethyl-8-(D-ribityl)lumazine. 5-Amino-6-(1-D-ribitylamino)uracil + L-3,4-Dihydroxybutan-2-one 4-phosphate <=> 6,7-Dimethyl-8-(D-ribityl)lumazine + 2 H2O + Orthophosphate (R04457, EC 2.5.1.78). Catalysed by 6,7-dimethyl-8-ribityllumazine synthase: GOP56_03900.
7. 6,7-Dimethyl-8-(D-ribityl)lumazine <=> Riboflavin. 2 6,7-Dimethyl-8-(D-ribityl)lumazine <=> Riboflavin + 5-Amino-6-(1-D-ribitylamino)uracil (R00066, EC 2.5.1.9). Catalysed by riboflavin synthase: GOP56_03890.
8. Riboflavin <=> FMN. ATP + Riboflavin <=> ADP + FMN (R00549, EC 2.7.1.26). Catalysed by riboflavin kinase / FMN adenylyltransferase: GOP56_08375.
9. FMN <=> FAD. ATP + FMN <=> Diphosphate + FAD (R00161, EC 2.7.7.2). Catalysed by riboflavin kinase / FMN adenylyltransferase: GOP56_08375.

## Lysine biosynthesis, DAP aminotransferase pathway, aspartate => lysine (module M00527, partly present)
1. L-Aspartate <=> 4-Phospho-L-aspartate. Reaction R00480 (dapG, GOP56_15085, GOP56_21705), as in step 1 of module M00018.
2. 4-Phospho-L-aspartate <=> L-Aspartate 4-semialdehyde. Reaction R02291 (GOP56_08330), as in step 2 of module M00018.
3. L-Aspartate 4-semialdehyde <=> (2S,4S)-4-Hydroxy-2,3,4,5-tetrahydrodipicolinate. L-Aspartate 4-semialdehyde + Pyruvate <=> (2S,4S)-4-Hydroxy-2,3,4,5-tetrahydrodipicolinate + H2O (R10147, EC 4.3.3.7). Catalysed by 4-hydroxy-tetrahydrodipicolinate synthase: dapA (GOP56_08320).
4. (2S,4S)-4-Hydroxy-2,3,4,5-tetrahydrodipicolinate <=> 2,3,4,5-Tetrahydrodipicolinate. 2,3,4,5-Tetrahydrodipicolinate + NAD+ + H2O <=> (2S,4S)-4-Hydroxy-2,3,4,5-tetrahydrodipicolinate + NADH + H+ (R04198, EC 1.17.1.8). Catalysed by 4-hydroxy-tetrahydrodipicolinate reductase: GOP56_02595. Alternatively: 2,3,4,5-Tetrahydrodipicolinate + NADP+ + H2O <=> (2S,4S)-4-Hydroxy-2,3,4,5-tetrahydrodipicolinate + NADPH + H+ (R04199, EC 1.17.1.8). Catalysed by 4-hydroxy-tetrahydrodipicolinate reductase: GOP56_02595.
5. 2,3,4,5-Tetrahydrodipicolinate <=> LL-2,6-Diaminoheptanedioate. Reaction R07613. No gene is listed for this step.
6. LL-2,6-Diaminoheptanedioate <=> meso-2,6-Diaminoheptanedioate (R02735, EC 5.1.1.7). Catalysed by diaminopimelate epimerase: GOP56_12035.
7. meso-2,6-Diaminoheptanedioate <=> L-Lysine. meso-2,6-Diaminoheptanedioate <=> L-Lysine + CO2 (R00451, EC 4.1.1.20). Catalysed by diaminopimelate decarboxylase: lysA (GOP56_01930).

## Siroheme biosynthesis, glutamyl-tRNA => siroheme (module M00846, partly present)
1. L-Glutamyl-tRNA(Glu) <=> (S)-4-Amino-5-oxopentanoate. L-Glutamyl-tRNA(Glu) + NADPH + H+ <=> (S)-4-Amino-5-oxopentanoate + tRNA(Glu) + NADP+ (R04109, EC 1.2.1.70). Catalysed by glutamyl-tRNA reductase: GOP56_21975.
2. (S)-4-Amino-5-oxopentanoate <=> 5-Aminolevulinate. 5-Aminolevulinate <=> (S)-4-Amino-5-oxopentanoate (R02272, EC 5.4.3.8). Catalysed by glutamate-1-semialdehyde 2,1-aminomutase: GOP56_19590, hemL (GOP56_22010).
3. 5-Aminolevulinate <=> Porphobilinogen. 2 5-Aminolevulinate <=> Porphobilinogen + 2 H2O (R00036, EC 4.2.1.24). Catalysed by porphobilinogen synthase: hemB (GOP56_22000).
4. Porphobilinogen <=> Hydroxymethylbilane. 4 Porphobilinogen + H2O <=> Hydroxymethylbilane + 4 Ammonia (R00084, EC 2.5.1.61). Catalysed by hydroxymethylbilane synthase: hemC (GOP56_21990).
5. Hydroxymethylbilane <=> Uroporphyrinogen III. Hydroxymethylbilane <=> Uroporphyrinogen III + H2O (R03165, EC 4.2.1.75). Catalysed by uroporphyrinogen III methyltransferase / synthase: cobA (GOP56_21995).
6. Uroporphyrinogen III <=> Precorrin 2. 2 S-Adenosyl-L-methionine + Uroporphyrinogen III <=> 2 S-Adenosyl-L-homocysteine + Precorrin 2 (R03194, EC 2.1.1.107). Catalysed by uroporphyrinogen III methyltransferase / synthase: cobA.
7. Precorrin 2 <=> Sirohydrochlorin. Precorrin 2 + NAD+ <=> Sirohydrochlorin + NADH + H+ (R03947, EC 1.3.1.76). Catalysed by precorrin-2 dehydrogenase: GOP56_21985.
8. Sirohydrochlorin <=> Siroheme. Reaction R02864. No gene is listed for this step.

## Tryptophan biosynthesis, chorismate => tryptophan (module M00023, partly present)
1. Chorismate <=> Anthranilate. Chorismate + Ammonia <=> Anthranilate + Pyruvate + H2O (R00985, EC 4.1.3.27). Catalysed by anthranilate synthase component I: trpE (GOP56_02475). Alternatively: Chorismate + L-Glutamine <=> Anthranilate + Pyruvate + L-Glutamate (R00986, EC 4.1.3.27). Catalysed by anthranilate synthase component I: trpE.
2. Anthranilate <=> N-(5-Phospho-D-ribosyl)anthranilate. N-(5-Phospho-D-ribosyl)anthranilate + Diphosphate <=> Anthranilate + 5-Phospho-alpha-D-ribose 1-diphosphate (R01073, EC 2.4.2.18). Catalysed by anthranilate phosphoribosyltransferase: trpD (GOP56_02480).
3. N-(5-Phospho-D-ribosyl)anthranilate <=> 1-(2-Carboxyphenylamino)-1-deoxy-D-ribulose 5-phosphate (R03509, EC 5.3.1.24). Catalysed by phosphoribosylanthranilate isomerase: GOP56_02490.
4. 1-(2-Carboxyphenylamino)-1-deoxy-D-ribulose 5-phosphate <=> Indoleglycerol phosphate. 1-(2-Carboxyphenylamino)-1-deoxy-D-ribulose 5-phosphate <=> Indoleglycerol phosphate + CO2 + H2O (R03508, EC 4.1.1.48). Catalysed by indole-3-glycerol phosphate synthase: trpC (GOP56_02485).
5. Indoleglycerol phosphate <=> L-Tryptophan. L-Serine + Indoleglycerol phosphate <=> L-Tryptophan + D-Glyceraldehyde 3-phosphate + H2O (R02722, EC 4.2.1.20). Catalysed by tryptophan synthase alpha chain: GOP56_02500; tryptophan synthase beta chain: trpB (GOP56_02495).

## Ornithine-ammonia cycle (module M00978, partly present)
1. Ammonia <=> L-Glutamine. ATP + L-Glutamate + Ammonia <=> ADP + Orthophosphate + L-Glutamine (R00253, EC 6.3.1.2). Catalysed by glutamine synthetase: glnA (GOP56_07830).
2. L-Glutamine <=> Carbamoyl phosphate. 2 ATP + L-Glutamine + HCO3- + H2O <=> 2 ADP + Orthophosphate + L-Glutamate + Carbamoyl phosphate (R00575, EC 6.3.5.5). Catalysed by carbamoyl-phosphate synthase large subunit: carB (GOP56_09300), carB (GOP56_14320); carbamoyl-phosphate synthase small subunit: carA (GOP56_09305), GOP56_14325.
3. Carbamoyl phosphate <=> L-Citrulline. Carbamoyl phosphate + L-Ornithine <=> Orthophosphate + L-Citrulline (R01398, EC 2.1.3.3). Catalysed by ornithine carbamoyltransferase: argF (GOP56_14315).
4. L-Citrulline <=> N-(L-Arginino)succinate. ATP + L-Citrulline + L-Aspartate <=> AMP + Diphosphate + N-(L-Arginino)succinate (R01954, EC 6.3.4.5). Catalysed by argininosuccinate synthase: GOP56_14310.
5. N-(L-Arginino)succinate <=> L-Arginine. N-(L-Arginino)succinate <=> Fumarate + L-Arginine (R01086, EC 4.3.2.1). Catalysed by argininosuccinate lyase: argH (GOP56_10145), argH (GOP56_14305).
6. L-Arginine <=> CO2 + Ammonia. Reaction R13308. No gene is listed for this step.

## Phenylalanine biosynthesis, chorismate => phenylpyruvate => phenylalanine (module M00024, partly present)
1. Chorismate <=> Prephenate (R01715, EC 5.4.99.5). Catalysed by chorismate mutase: aroH (GOP56_02470); chorismate mutase: GOP56_22175; 3-deoxy-7-phosphoheptulonate synthase / chorismate mutase: aroF.
2. Prephenate <=> Phenylpyruvate. Prephenate <=> Phenylpyruvate + H2O + CO2 (R01373, EC 4.2.1.51). Catalysed by prephenate dehydratase: pheA (GOP56_22195).
3. Phenylpyruvate <=> L-Phenylalanine. L-Phenylalanine + 2-Oxoglutarate <=> Phenylpyruvate + L-Glutamate (R00694, EC 2.6.1.1, 2.6.1.9). Catalysed by aspartate aminotransferase: GOP56_02700; histidinol-phosphate aminotransferase: GOP56_02505.

## Further reactions
3-Oxo-OPC8-CoA <=> OPC6-CoA. OPC6-CoA + Acetyl-CoA <=> CoA + 3-Oxo-OPC8-CoA (R07891, EC 2.3.1.16). Catalysed by acetyl-CoA acyltransferase: GOP56_13535.
3-Oxo-OPC6-CoA <=> OPC4-CoA. OPC4-CoA + Acetyl-CoA <=> CoA + 3-Oxo-OPC6-CoA (R07895, EC 2.3.1.16). Catalysed by acetyl-CoA acyltransferase: GOP56_13535.
3-Oxo-OPC4-CoA <=> (+)-7-Isojasmonic acid CoA. (+)-7-Isojasmonic acid CoA + Acetyl-CoA <=> CoA + 3-Oxo-OPC4-CoA (R07899, EC 2.3.1.16). Catalysed by acetyl-CoA acyltransferase: GOP56_13535.
Acetyl-CoA <=> Acetoacetyl-CoA. 2 Acetyl-CoA <=> CoA + Acetoacetyl-CoA (R00238, EC 2.3.1.16, 2.3.1.9). Catalysed by acetyl-CoA C-acetyltransferase: GOP56_14775, GOP56_14935, GOP56_21650; acetyl-CoA acyltransferase: GOP56_13535.
(S)-3-Hydroxy-3-methylglutaryl-CoA <=> (R)-Mevalonate. (R)-Mevalonate + CoA + 2 NADP+ <=> (S)-3-Hydroxy-3-methylglutaryl-CoA + 2 NADPH + 2 H+ (R02082, EC 1.1.1.34). Catalysed by hydroxymethylglutaryl-CoA reductase (NADPH): GOP56_04785.
trans-Anhydromevalonate 5-phosphate <=> Isopentenyl phosphate. trans-Anhydromevalonate 5-phosphate <=> Isopentenyl phosphate + CO2 (R12895, EC 4.1.1.126). Catalysed by flavin prenyltransferase: GOP56_02435.
Coproporphyrinogen III <=> Protoporphyrinogen IX. Coproporphyrinogen III + 2 S-Adenosyl-L-methionine <=> Protoporphyrinogen IX + 2 CO2 + 2 L-Methionine + 2 5'-Deoxyadenosine (R06895, EC 1.3.98.3). Catalysed by oxygen-independent coproporphyrinogen III oxidase: GOP56_22345.
2-Phosphoglycolate <=> Glycolate. 2-Phosphoglycolate + H2O <=> Glycolate + Orthophosphate (R01334, EC 3.1.3.18). Catalysed by phosphoglycolate phosphatase: GOP56_16630.
Hydrogen peroxide <=> Oxygen. 2 Hydrogen peroxide <=> Oxygen + 2 H2O (R00009, EC 1.11.1.6). Catalysed by catalase: GOP56_15100.
Glyoxylate + L-Glutamate <=> 2-Oxoglutarate + Glycine. Glycine + 2-Oxoglutarate <=> Glyoxylate + L-Glutamate (R00372, EC 2.6.1.44). Catalysed by alanine-glyoxylate transaminase / (R)-3-amino-2-methylpropionate-pyruvate transaminase: GOP56_21340.
Glycine <=> L-Serine. 5,10-Methylenetetrahydrofolate + Glycine + H2O <=> Tetrahydrofolate + L-Serine (R00945, EC 2.1.2.1). Catalysed by glycine hydroxymethyltransferase: GOP56_14795.
Hydroxypyruvate <=> D-Glycerate. D-Glycerate + NAD+ <=> Hydroxypyruvate + NADH + H+ (R01388, EC 1.1.1.26). Catalysed by glyoxylate reductase: GOP56_13120.
Glycine <=> Ammonia. Glycine + Tetrahydrofolate + NAD+ <=> 5,10-Methylenetetrahydrofolate + Ammonia + CO2 + NADH + H+ (R01221, EC 1.4.1.27). Catalysed by glycine cleavage system P protein (glycine dehydrogenase) subunit 1: GOP56_00905; glycine cleavage system P protein (glycine dehydrogenase) subunit 2: GOP56_00910; dihydrolipoyl dehydrogenase: lpdA (GOP56_01715), lpdA (GOP56_02400), lpdA (GOP56_07045); glycine cleavage system T protein (aminomethyltransferase): gcvT (GOP56_00900); glycine cleavage system H protein: gcvH (GOP56_13390).
Demethylmenaquinol <=> Menaquinol. Demethylmenaquinol + S-Adenosyl-L-methionine <=> Menaquinol + S-Adenosyl-L-homocysteine (R09736, EC 2.1.1.163). Catalysed by demethylmenaquinone methyltransferase / 2-methoxy-6-polyprenyl-1,4-benzoquinol methylase: GOP56_02425.
4-Hydroxybenzoate + all-trans-Polyprenyl diphosphate <=> 4-Hydroxy-3-polyprenylbenzoate. all-trans-Polyprenyl diphosphate + 4-Hydroxybenzoate <=> 4-Hydroxy-3-polyprenylbenzoate + Diphosphate (R05000, EC 2.5.1.39). Catalysed by 4-hydroxybenzoate polyprenyltransferase: ubiA (GOP56_02430), ubiA (GOP56_21330).
4-Hydroxy-3-polyprenylbenzoate <=> 2-Polyprenylphenol. 2-Polyprenylphenol + CO2 <=> 4-Hydroxy-3-polyprenylbenzoate (R04985, EC 4.1.1.98). Catalysed by 4-hydroxy-3-polyprenylbenzoate decarboxylase: GOP56_21335; flavin prenyltransferase: GOP56_02435.
2-Methoxy-6-all-trans-polyprenyl-1,4-benzoquinol <=> 5-Methoxy-2-methyl-3-(all-trans-polyprenyl)benzene-1,4-diol. S-Adenosyl-L-methionine + 2-Methoxy-6-all-trans-polyprenyl-1,4-benzoquinol <=> S-Adenosyl-L-homocysteine + 5-Methoxy-2-methyl-3-(all-trans-polyprenyl)benzene-1,4-diol (R09737, EC 2.1.1.201). Catalysed by demethylmenaquinone methyltransferase / 2-methoxy-6-polyprenyl-1,4-benzoquinol methylase: GOP56_02425.
D-Fructose 6-phosphate <=> D-Mannose 6-phosphate. D-Mannose 6-phosphate <=> D-Fructose 6-phosphate (R00772, EC 5.3.1.8). Catalysed by mannose-6-phosphate isomerase: manA (GOP56_15435).
Anthraniloyl-CoA <=> 2-Methylquinolin-4-ol. Anthraniloyl-CoA + 2 Malonyl-CoA <=> 2-Methylquinolin-4-ol + 3 CO2 + 3 CoA (R12049, EC 2.3.1.-). Catalysed by acyl carrier protein: GOP56_03055, acpP (GOP56_08830).
Indoleglycerol phosphate <=> Indole. Indoleglycerol phosphate <=> Indole + D-Glyceraldehyde 3-phosphate (R02340, EC 4.2.1.20). Catalysed by tryptophan synthase alpha chain: GOP56_02500; tryptophan synthase beta chain: trpB.
L-Methionine <=> S-Adenosyl-L-methionine. Orthophosphate + Diphosphate + S-Adenosyl-L-methionine <=> ATP + L-Methionine + H2O (R00177, EC 2.5.1.6). Catalysed by S-adenosylmethionine synthetase: GOP56_14520.
L-Serine <=> O-Phospho-L-serine. ATP + L-Serine <=> ADP + O-Phospho-L-serine (R12344, EC 2.7.1.225). Catalysed by L-serine kinase (ATP) / ParB family transcriptional regulator, heme-responsive regulator: GOP56_19895.
O-Phospho-L-serine <=> N-[(2S)-2-Amino-2-carboxyethyl]-L-glutamate. O-Phospho-L-serine + L-Glutamate <=> N-[(2S)-2-Amino-2-carboxyethyl]-L-glutamate + Orthophosphate (R11705, EC 2.5.1.140). Catalysed by N-(2-amino-2-carboxyethyl)-L-glutamate synthase: sbnA (GOP56_05785), sbnA (GOP56_19905).
N-[(2S)-2-Amino-2-carboxyethyl]-L-glutamate <=> L-2,3-Diaminopropanoate. N-[(2S)-2-Amino-2-carboxyethyl]-L-glutamate + NAD+ + H2O <=> 2-Oxoglutarate + L-2,3-Diaminopropanoate + NADH + H+ (R11655, EC 1.5.1.51). Catalysed by N-[(2S)-2-amino-2-carboxyethyl]-L-glutamate dehydrogenase: sbnB (GOP56_19910).
Phosphoenolpyruvate <=> 3-Phosphonopyruvate (R00661, EC 5.4.2.9). Catalysed by phosphoenolpyruvate phosphomutase: aepX (GOP56_09095).
3-Phosphonopyruvate <=> Phosphonoacetaldehyde. 3-Phosphonopyruvate <=> Phosphonoacetaldehyde + CO2 (R04053, EC 4.1.1.82). Catalysed by phosphonopyruvate decarboxylase: aepY (GOP56_09090).
L-Arogenate <=> L-Phenylalanine. L-Arogenate <=> L-Phenylalanine + H2O + CO2 (R00691, EC 4.2.1.51). Catalysed by prephenate dehydratase: pheA.
trans,trans-Farnesyl diphosphate <=> di-trans,poly-cis-Undecaprenyl diphosphate. trans,trans-Farnesyl diphosphate + 8 Isopentenyl diphosphate <=> di-trans,poly-cis-Undecaprenyl diphosphate + 8 Diphosphate (R06447, EC 2.5.1.31). Catalysed by undecaprenyl diphosphate synthase: GOP56_08460.
trans,trans-Farnesyl diphosphate <=> all-trans-Heptaprenyl diphosphate. trans,trans-Farnesyl diphosphate + 4 Isopentenyl diphosphate <=> all-trans-Heptaprenyl diphosphate + 4 Diphosphate (R09247, EC 2.5.1.30). Catalysed by heptaprenyl diphosphate synthase component 1: GOP56_02420; heptaprenyl diphosphate synthase component 2: GOP56_02445.
